Skeletal Muscle ['T1(81398)'] (ACabbia/tissueModels-distance): Fatty acid synthesis
Organism: an organism or community that the file does not name
11 reactions and 10 genes.
The model file names no subsystems; reactions are grouped by the subsystem or pathway that their identifiers have in BiGG, VMH, KEGG or MetaCyc, so a group may be only a fragment of its pathway.

1. RE0344 (RE0344M), EC 3.1.2.2
   H2O + stearoyl-CoA(4-) ⇌ coenzyme A(4-) + H+ + stearate  (mitochondrion)
   Genes: HGNC:18431 or HGNC:24157

2. RE0577 (RE0577M)
   icosanoyl-CoA + H2O ⇌ arachidate + coenzyme A(4-) + H+  (mitochondrion)
   Genes: HGNC:18431 or HGNC:24157

3. RE0578 (RE0578M)
   behenoyl-CoA(4-) + H2O ⇌ coenzyme A(4-) + behenate + H+  (mitochondrion)
   Genes: HGNC:18431 or HGNC:24157

4. RE0579 (RE0579M)
   H2O + tetracosanoyl-CoA(4-) ⇌ coenzyme A(4-) + H+ + lignocerate  (mitochondrion)
   Genes: HGNC:18431 or HGNC:24157

5. RE0578 (RE0578C)
   behenoyl-CoA(4-) + H2O ⇌ coenzyme A(4-) + behenate + H+  (cytoplasm)
   Genes: HGNC:33128 or HGNC:33159 or HGNC:932

6. fatty-acid--CoA ligase (myristate, n-C14:0) (FACOAL140i)
   ATP(4-) + coenzyme A(4-) + myristate → AMP(2-) + diphosphate(3-) + myristoyl-CoA(4-)  (cytoplasm)
   Genes: HGNC:3570

7. fatty-acid--CoA ligase (palmitate, n-C16:0) (FACOAL160i)
   ATP(4-) + coenzyme A(4-) + palmitate → AMP(2-) + palmitoyl-CoA(4-) + diphosphate(3-)  (cytoplasm)
   Genes: HGNC:3571 or HGNC:3569 or HGNC:3570 or HGNC:3570 or HGNC:16496 or HGNC:16496

8. fatty-acid--CoA ligase (stearate, n-C18:0) (FACOAL180i)
   ATP(4-) + coenzyme A(4-) + stearate → AMP(2-) + diphosphate(3-) + stearoyl-CoA(4-)  (cytoplasm)
   Genes: HGNC:3571 or HGNC:3569 or HGNC:3570 or HGNC:3570 or HGNC:16496 or HGNC:16496

9. C181 fatty acid activation (FACOAL181i)
   ATP(4-) + coenzyme A(4-) + oleate → AMP(2-) + oleoyl-CoA(4-) + diphosphate(3-)  (cytoplasm)
   Genes: HGNC:24174 or HGNC:3569 or HGNC:3570 or HGNC:3571

10. RE0579 (RE0579C)
   H2O + tetracosanoyl-CoA(4-) ⇌ coenzyme A(4-) + H+ + lignocerate  (cytoplasm)
   Genes: HGNC:33128 or HGNC:33159 or HGNC:932

11. RE3237 (RE3237C)
   H2O + (15Z)-tetracosenoyl-CoA(4-) ⇌ coenzyme A(4-) + H+ + (15Z)-tetracosenoate  (cytoplasm)

Genes: HGNC:3570, HGNC:3571, HGNC:3569, HGNC:16496, HGNC:24174, HGNC:18431, HGNC:24157, HGNC:33128, HGNC:33159, HGNC:932